# Propanoate metabolism - Pseudomonas aeruginosa PA1R
KEGG pathway paer00640
Organism: Pseudomonas aeruginosa PA1R (Prokaryotes > Bacteria > other Gammaproteobacteria > Pseudomonas)
Projected from a reference pathway through KEGG orthologs, so not all of it need apply to this organism.
Class: Metabolism > Carbohydrate metabolism

Methylcitrate cycle (module M00982, complete in this genome)
1. Oxaloacetate + Propanoyl-CoA <=> 2-Methylcitrate. 2-Methylcitrate + CoA <=> Propanoyl-CoA + Oxaloacetate + H2O (R00931, EC 2.3.3.5). Catalysed by 2-methylcitrate synthase: PA1R_gp4289.
2. 2-Methylcitrate => 2-Methyl-trans-aconitate. 2-Methylcitrate <=> 2-Methyl-trans-aconitate + H2O (R11263, EC 4.2.1.117). Catalysed by 2-methylcitrate dehydratase (2-methyl-trans-aconitate forming): PA1R_gp4288.
3. 2-Methyl-trans-aconitate <=> (Z)-But-2-ene-1,2,3-tricarboxylate (R11264, EC 5.3.3.-). Catalysed by 2-methylaconitate isomerase: PA1R_gp4287.
  Alternative to steps 2-3: 2-Methylcitrate => (Z)-But-2-ene-1,2,3-tricarboxylate. 2-Methylcitrate <=> (Z)-But-2-ene-1,2,3-tricarboxylate + H2O (R04424, EC 4.2.1.79). Catalysed by 2-methylcitrate dehydratase: PA1R_gp4286.
4. (Z)-But-2-ene-1,2,3-tricarboxylate <=> (2S,3R)-3-Hydroxybutane-1,2,3-tricarboxylate. (2S,3R)-3-Hydroxybutane-1,2,3-tricarboxylate <=> (Z)-But-2-ene-1,2,3-tricarboxylate + H2O (R04425, EC 4.2.1.99). Catalysed by aconitate hydratase 2 / 2-methylisocitrate dehydratase: PA1R_gp5404; aconitate hydratase A / 2-methylisocitrate dehydratase: PA1R_gp5143.
5. (2S,3R)-3-Hydroxybutane-1,2,3-tricarboxylate <=> Succinate. (2S,3R)-3-Hydroxybutane-1,2,3-tricarboxylate <=> Pyruvate + Succinate (R00409, EC 4.1.3.30). Catalysed by isocitrate/methylisocitrate lyase: PA1R_gp0435; methylisocitrate lyase: PA1R_gp4290.
6. Succinate => Fumarate. Quinone + Succinate <=> Hydroquinone + Fumarate (R02164, EC 1.3.5.1). Catalysed by succinate dehydrogenase flavoprotein subunit: PA1R_gp5164; succinate dehydrogenase iron-sulfur subunit: PA1R_gp5165; succinate dehydrogenase cytochrome b subunit: PA1R_gp5162; succinate dehydrogenase membrane anchor subunit: PA1R_gp5163.
7. Fumarate => (S)-Malate. (S)-Malate <=> Fumarate + H2O (R01082, EC 4.2.1.2). Catalysed by fumarate hydratase, class I: PA1R_gp2232; fumarate hydratase, class II: PA1R_gp2370, PA1R_gp4376.
8. (S)-Malate => Oxaloacetate. (S)-Malate + Quinone <=> Oxaloacetate + Hydroquinone (R00361, EC 1.1.5.4). Catalysed by malate dehydrogenase (quinone): PA1R_gp1293, PA1R_gp2548.

Further reactions
  Propanoyl-CoA <=> Propenoyl-CoA. Electron-transferring flavoprotein + Propanoyl-CoA <=> Reduced electron-transferring flavoprotein + Propenoyl-CoA (R04432, EC 1.3.8.1). Catalysed by butyryl-CoA dehydrogenase: PA1R_gp0347.
  Propenoyl-CoA <=> 3-Hydroxypropionyl-CoA. 3-Hydroxypropionyl-CoA <=> Propenoyl-CoA + H2O (R03045, EC 4.2.1.17). Catalysed by enoyl-CoA hydratase: PA1R_gp1410, PA1R_gp5210; 3-hydroxyacyl-CoA dehydrogenase / enoyl-CoA hydratase / 3-hydroxybutyryl-CoA epimerase: PA1R_gp5315; 3-hydroxyacyl-CoA dehydrogenase / enoyl-CoA hydratase / 3-hydroxybutyryl-CoA epimerase / enoyl-CoA isomerase: PA1R_gp0847.
  3-Oxopropanoate => Acetyl-CoA. 3-Oxopropanoate + CoA + NAD+ <=> Acetyl-CoA + CO2 + NADH + H+ (R00705, EC 1.2.1.18, 1.2.1.27). Catalysed by malonate-semialdehyde dehydrogenase (acetylating) / methylmalonate-semialdehyde dehydrogenase: PA1R_gp1390, PA1R_gp3644, PA1R_gp4239.
  3-Oxopropanoate => Acetyl-CoA. 3-Oxopropanoate + CoA + NADP+ <=> Acetyl-CoA + CO2 + NADPH + H+ (R00706, EC 1.2.1.18). Catalysed by malonate-semialdehyde dehydrogenase (acetylating) / methylmalonate-semialdehyde dehydrogenase: PA1R_gp1390, PA1R_gp3644, PA1R_gp4239.
  Propanoyl-CoA <=> Propionyladenylate. Propionyladenylate + CoA <=> AMP + Propanoyl-CoA (R00926, EC 6.2.1.1, 6.2.1.17). Catalysed by acetyl-CoA synthetase: PA1R_gp0350, PA1R_gp2649, PA1R_gp4410; propionyl-CoA synthetase: PA1R_gp1388.
  Propionyladenylate <=> Propanoate. ATP + Propanoate <=> Diphosphate + Propionyladenylate (R01354, EC 6.2.1.1, 6.2.1.17). Catalysed by acetyl-CoA synthetase: PA1R_gp0350, PA1R_gp2649, PA1R_gp4410; propionyl-CoA synthetase: PA1R_gp1388.
  Propanoate <=> Propanoyl-CoA. ATP + Propanoate + CoA <=> ADP + Orthophosphate + Propanoyl-CoA (R00920, EC 6.2.1.13). Catalysed by acetate---CoA ligase (ADP-forming): PA1R_gp4616.
  Propanoyl phosphate <=> Propanoyl-CoA. Propanoyl-CoA + Orthophosphate <=> Propanoyl phosphate + CoA (R00921, EC 2.3.1.8). Catalysed by phosphate acetyltransferase: PA1R_gp4357.
  Thiamin diphosphate + 2-Oxobutanoate => 2-(alpha-Hydroxypropyl)thiamine diphosphate. 2-Oxobutanoate + Thiamin diphosphate <=> 2-(alpha-Hydroxypropyl)thiamine diphosphate + CO2 (R10996, EC 1.2.4.4). Catalysed by 2-oxoisovalerate dehydrogenase E1 component subunit alpha: PA1R_gp0048, PA1R_gp1258; 2-oxoisovalerate dehydrogenase E1 component subunit beta: PA1R_gp0049, PA1R_gp1257.
  2-(alpha-Hydroxypropyl)thiamine diphosphate + Enzyme N6-(lipoyl)lysine <=> Enzyme N6-(S-propyldihydrolipoyl)lysine + Thiamin diphosphate (R10997, EC 1.2.4.4). Catalysed by 2-oxoisovalerate dehydrogenase E1 component subunit alpha: PA1R_gp0048, PA1R_gp1258; 2-oxoisovalerate dehydrogenase E1 component subunit beta: PA1R_gp0049, PA1R_gp1257.
  Enzyme N6-(S-propyldihydrolipoyl)lysine => Enzyme N6-(dihydrolipoyl)lysine + Propanoyl-CoA. Propanoyl-CoA + Enzyme N6-(dihydrolipoyl)lysine <=> CoA + Enzyme N6-(S-propyldihydrolipoyl)lysine (R10998, EC 2.3.1.168). Catalysed by 2-oxoisovalerate dehydrogenase E2 component (dihydrolipoyl transacylase): PA1R_gp0050, PA1R_gp1256.
  Enzyme N6-(dihydrolipoyl)lysine => Enzyme N6-(lipoyl)lysine. Enzyme N6-(dihydrolipoyl)lysine + NAD+ <=> Enzyme N6-(lipoyl)lysine + NADH + H+ (R07618, EC 1.8.1.4). Catalysed by dihydrolipoyl dehydrogenase: PA1R_gp0051, PA1R_gp2750, PA1R_gp5168.
  Propanoate <=> Propanoyl phosphate. ATP + Propanoate <=> ADP + Propanoyl phosphate (R01353, EC 2.7.2.1). Catalysed by acetate kinase: PA1R_gp4358.
  Propenoyl-CoA => Propanoyl-CoA. Propanoyl-CoA + NADP+ <=> Propenoyl-CoA + NADPH + H+ (R00919, EC 1.3.1.-). Catalysed by acrylyl-CoA reductase (NADPH): PA1R_gp5458.
  3-Oxopropanoate <=> beta-Alanine. L-Alanine + 3-Oxopropanoate <=> Pyruvate + beta-Alanine (R00907, EC 2.6.1.18). Catalysed by beta-alanine--pyruvate transaminase: PA1R_gp3245, PA1R_gp3646.
  Acetyl-CoA => Malonyl-CoA. ATP + Acetyl-CoA + HCO3- <=> ADP + Orthophosphate + Malonyl-CoA (R00742, EC 6.4.1.2). Catalysed by acetyl-CoA carboxylase, biotin carboxylase subunit: PA1R_gp2770, PA1R_gp4004; acetyl-CoA carboxylase carboxyl transferase subunit alpha: PA1R_gp1456; acetyl-CoA carboxylase carboxyl transferase subunit beta: PA1R_gp0951; acetyl-CoA carboxylase biotin carboxyl carrier protein: PA1R_gp2769, PA1R_gp4003.
  (S)-Methylmalonate semialdehyde => Propanoyl-CoA. (S)-Methylmalonate semialdehyde + CoA + NAD+ <=> Propanoyl-CoA + CO2 + NADH + H+ (R00935, EC 1.2.1.27). Catalysed by malonate-semialdehyde dehydrogenase (acetylating) / methylmalonate-semialdehyde dehydrogenase: PA1R_gp1390, PA1R_gp3644, PA1R_gp4239.
  Succinate <=> Succinyl-CoA. ATP + Succinate + CoA <=> ADP + Orthophosphate + Succinyl-CoA (R00405, EC 6.2.1.5). Catalysed by succinyl-CoA synthetase alpha subunit: PA1R_gp5170; succinyl-CoA synthetase beta subunit: PA1R_gp5169.

Compounds on the reference map, across all species
Acetyl-CoA; Oxaloacetate; Succinate; Thiamin diphosphate; Malonyl-CoA; Succinyl-CoA; beta-Alanine; Propanoyl-CoA; 2-Oxobutanoate; Glycerone phosphate; Propanoate; (S)-Lactate; 3-Oxopropanoate; (S)-Lactaldehyde; Propanal; Acrylic acid; Methylglyoxal; Propane-1,2-diol; (S)-Methylmalonyl-CoA; Propynoate; Lactoyl-CoA; Propenoyl-CoA; 3-Hydroxypropanoate; (R)-Methylmalonyl-CoA; Methylmalonate; 2-Methylcitrate; beta-Alanyl-CoA; Propanoyl phosphate; (Z)-But-2-ene-1,2,3-tricarboxylate; (2S,3R)-3-Hydroxybutane-1,2,3-tricarboxylate; Hydroxyacetone; 3-Hydroxypropionyl-CoA; Propane-1-ol; Propionyladenylate; 2-Hydroxybutanoic acid; 3-Oxopropionyl-CoA; (S)-Methylmalonate semialdehyde; Enzyme N6-(lipoyl)lysine; Enzyme N6-(dihydrolipoyl)lysine; 2-(alpha-Hydroxypropyl)thiamine diphosphate; Enzyme N6-(S-propyldihydrolipoyl)lysine; 2-Methyl-trans-aconitate

Modules complete in this genome
  Methylcitrate cycle (M00982)

Related pathways
  Glycolysis / Gluconeogenesis; Citrate cycle (TCA cycle); Glycine, serine and threonine metabolism; Cysteine and methionine metabolism; Valine, leucine and isoleucine degradation; beta-Alanine metabolism; Pyruvate metabolism; C5-Branched dibasic acid metabolism; Pantothenate and CoA biosynthesis
